bin_023 (David-Lee86/min-com-choc): D-galacturonate degradation I
Organism: an organism or community that the file does not name
5 reactions and 12 genes.

- aldehydo-D-galacturonate => D-tagaturonate in the cytosol. D-Galacturonate ketol-isomerase, encoded by (bin_023_contig98_3837_4160_-) or (bin_023_contig25_17651_17863_-) or (bin_023_contig98_3155_3688_-) or (bin_023_contig25_17880_18335_-) or (bin_023_contig98_4224_4502_-) or (bin_023_contig25_18735_18950_-) or (bin_023_contig25_18244_18768_-).
- H+ + NADH + D-tagaturonate => NAD+ + D-altronate in the cytosol. D-Altronate:NAD+ 3-oxidoreductase, encoded by bin_023_contig25_15974_17425_-.
- D-altronate => H2O + 2-dehydro-3-deoxy-D-gluconate in the cytosol. D-Altronate hydro-lyase, encoded by (bin_023_contig25_14796_15956_-) or (bin_023_contig25_14467_14892_-).
- 2-dehydro-3-deoxy-D-gluconate + ATP => H+ + 2-dehydro-3-deoxy-D-gluconate 6-phosphate + ADP in the cytosol. ATP:2-dehydro-3-deoxy-D-gluconate 6-phosphotransferase, encoded by (bin_023_contig64_13237_14169_-) or (bin_023_contig59_6002_7075_-).
- 2-dehydro-3-deoxy-D-gluconate 6-phosphate => D-glyceraldehyde 3-phosphate + pyruvate in the cytosol. 2-dehydro-3-deoxy-D-gluconate-6-phosphate, no gene assigned.

Genes: bin_023_contig98_3837_4160_-, bin_023_contig25_17651_17863_-, bin_023_contig98_3155_3688_-, bin_023_contig25_17880_18335_-, bin_023_contig98_4224_4502_-, bin_023_contig25_18735_18950_-, bin_023_contig25_18244_18768_-, bin_023_contig25_14796_15956_-, bin_023_contig25_14467_14892_-, bin_023_contig64_13237_14169_-, bin_023_contig59_6002_7075_-, bin_023_contig25_15974_17425_-